Phenylalanine, tyrosine and tryptophan biosynthesis in Leptospira interrogans serovar Lai str. 56601
Subsystem of 189518.3 (emmamglass/PATHGENN), a genome-scale metabolic model of Leptospira interrogans serovar Lai str. 56601. It holds 18 reactions and 20 genes.
The model file names no subsystems; reactions are grouped by the subsystem or pathway that their identifiers have in BiGG, VMH, KEGG or MetaCyc, so a group may be only a fragment of its pathway.
Identifiers like hfr:G5S34_23215 are KEGG genes, often of other species, which seem to stand in for this genome's matching genes.

reaction | equation | compartment | EC | gene rule | PMID
rxn19253_c: L-Arogenate hydro-lyase (decarboxylating) | Pretyrosine + H+ => L-Phenylalanine + H2O + CO2 | cytosol | 4.2.1.51, 4.2.1.91 | hfr:G5S34_23215 or lil:LA_1256 or fva:FV113G1_16900 | -
rxn27110_c: Shikimate 5-Dehydrogenase | Shikimate + NADP <=> NADPH + H+ + 3-Dehydroshikimate | cytosol | 1.1.1.25, 1.1.1.282 | puv:PUV_21100 or lil:LA_0638 | -
rxn30580_c: 3-DEHYDROQUINATE-DEHYDRATASE-RXN | 5-Dehydroquinate <=> 3-Dehydroshikimate + H2O | cytosol | 4.2.1.10 | puv:PUV_21100 or lil:LA_0045 | -
rxn38710_c: ATP:shikimate 3-phosphotransferase | ATP + Shikimate <=> 3-phosphoshikimate + ADP + H+ | cytosol | 2.7.1.71 | lil:LB_123 | -
rxn33166_c: 3-Phosphoshikimate 1-Carboxyvinyltransferase | Phosphoenolpyruvate + 3-phosphoshikimate => Phosphate + 5-O--1-Carboxyvinyl-3-phosphoshikimate | cytosol | 2.5.1.19 | lil:LA_1258 or een:BBD30_05545 | -
rxn32460_c: Chorismate Synthase | 5-O--1-Carboxyvinyl-3-phosphoshikimate => Chorismate + Phosphate | cytosol | 4.2.3.5 | lil:LA_0157 | -
rxn33299_c: Chorismate Mutase | Chorismate => Prephenate | cytosol | 5.4.99.5 | lil:LA_1256 | -
rxn33346_c: Prephenate Dehydratase | Prephenate + H+ => Phenylpyruvate + H2O + CO2 | cytosol | 4.2.1.51, 4.2.1.91 | hfr:G5S34_23215 or lil:LA_1256 or fva:FV113G1_16900 | -
rxn33078_c: Prephenate Dehydrogenase | NAD + Prephenate => NADH + CO2 + p-hydroxyphenylpyruvate | cytosol | 1.3.1.12 | lil:LA_1257 | -
rxn38043_c: ANS | L-Glutamine + Chorismate => Anthranilate + Pyruvate + L-Glutamate + H+ | cytosol | 4.1.3.27 | lil:LA_3629 or lil:LA_3628 | -
rxn38274_c: ANPRT | Anthranilate + PRPP => PPi + H+ + N-5-phosphoribosyl-anthranilate | cytosol | 2.4.2.18 | lil:LA_1140 | -
rxn28082_c: Pra Isomerase | N-5-phosphoribosyl-anthranilate <=> 1-(2-carboxyphenylamino)-1-deoxyribulose 5-phosphate | cytosol | 5.3.1.24 | lil:LA_2147 | -
rxn33706_c: 1-(2-Carboxyphenylamino)-1-deoxy-D-ribulose-5-phosphate | 1-(2-carboxyphenylamino)-1-deoxyribulose 5-phosphate + H+ => H2O + CO2 + Indoleglycerol phosphate | cytosol | 4.1.1.48 | lil:LA_0840 | -
rxn33281_c: (1S,2R)-1-C-(Indol-3-Yl)Glycerol 3-Phosphate D-Glyceraldehyde-3-Phosphate-Lyase | Indoleglycerol phosphate <=> indol + Glyceraldehyde3-phosphate | cytosol | 4.1.2.8, 4.2.1.20 | lil:LA_3289 or lil:LA_3288 | -
rxn30979_c: L-Serine hydro-lyase (adding indoleglycerol-phosphate) | L-Serine + indol => L-Tryptophan + H2O | cytosol | 4.2.1.122, 4.2.1.20 | lil:LA_3289 or lil:LA_3288 | -
rxn32242_c: Chorismate Pyruvate-Lyase (Amino-Accepting; Anthranilate-Forming) | NH3 + Chorismate => H2O + Pyruvate + H+ + Anthranilate | cytosol | 4.1.3.27 | lil:LA_3629 or lil:LA_3628 | -
rxn38069_c: Dahpsyn-Rxn.N | H2O + Phosphoenolpyruvate + D-Erythrose4-phosphate => DAHP + Phosphate | cytosol | 2.5.1.54, 4.1.2.15 | lil:LA_3957 | -
rxn32559_c: 3-Dehydroquinate-Synthase-Rxn.D | DAHP => Phosphate + 5-Dehydroquinate | cytosol | 4.2.3.4 | lil:LB_086 | -

Genes: lil:LA_0157, hfr:G5S34_23215, lil:LA_1256, fva:FV113G1_16900, puv:PUV_21100, lil:LA_0045, lil:LA_0638, lil:LB_123, lil:LA_1258, een:BBD30_05545, lil:LA_3289, lil:LA_3288, lil:LA_0840, lil:LA_3629, lil:LA_3628, lil:LA_1257, lil:LA_3957, lil:LA_2147, lil:LB_086, lil:LA_1140